Results_IEM_Recon3DStar (opencobra/COBRA.papers): Blood group synthesis
Organism: Homo sapiens
45 reactions and 11 genes.

1. UDP-GlcNac:Betagal Beta-1, 3-N-Acetylglucosaminyltransferase 5 (_B3GNT51g)
   Galactosyl glucosyl ceramide + UDP-N-acetyl-D-glucosamine => H+ + UDP + (Gal)1 (Glc)1 (GlcNAc)1 (Cer)1  (Golgi apparatus)
   Genes: B3GNT5

2. Beta Galactosyltransferase (_B3GALTg), EC 2.4.1.86
   UDPgalactose + (Gal)1 (Glc)1 (GlcNAc)1 (Cer)1 => H+ + UDP + Lc4Cer  (Golgi apparatus)
   Note: general reaction - no gene association get NJ

3. Galactoside 2-Alpha-L-Fucosyltransferase 1 (_FUT12g)
   Lc4Cer + GDP-L-fucose => H+ + Type IH glycolipid + GDP C10H12N5O11P2  (Golgi apparatus)
   Genes: FUT1
   Evidence: PMID 14598172, 4441366

4. Abo Blood Group (Transferase A, Alpha 1-3-N-Acetylgalactosaminyltransferase (_ABO1g), EC 2.6.1.39
   Type IH glycolipid + UDP-N-acetyl-D-galactosamine => H+ + UDP + Type IA glycolipid  (Golgi apparatus)
   Genes: ABO
   Evidence: PMID 11421346, 12198488, 2121736

5. Fucosyltransferase 3 (Galactoside 3 (4)-L-Fucosyltransferase, Lewis Blood Group Included) 1 (_FUT33g), EC 2.4.1.69
   Type IA glycolipid + GDP-L-fucose => H+ + GDP C10H12N5O11P2 + (Gal)2 (GalNAc)1 (Glc)1 (GlcNAc)1 (LFuc)2 (Cer)1  (Golgi apparatus)
   Genes: FUT3
   Evidence: PMID 2118655

6. Abo Blood Group (Transferase A, Alpha 1-3-N-Acetylgalactosaminyltransferase (_ABO2g)
   UDPgalactose + Type IH glycolipid => H+ + UDP + Type IB glycolipid  (Golgi apparatus)
   Genes: ABO
   Evidence: PMID 11421346, 12198488, 2121736

7. Fucosyltransferase 3 (Galactoside 3 (4)-L-Fucosyltransferase, Lewis Blood Group Included) 1 (_FUT35g), EC 2.4.1.69
   Type IB glycolipid + GDP-L-fucose => H+ + GDP C10H12N5O11P2 + (Gal)3 (Glc)1 (GlcNAc)1 (LFuc)2 (Cer)1  (Golgi apparatus)
   Genes: FUT3
   Evidence: PMID 2118655

8. Fucosyltransferase 3 (Galactoside 3 (4)-L-Fucosyltransferase, Lewis Blood Group Included) 1 (_FUT34g), EC 2.4.1.69
   Type IH glycolipid + GDP-L-fucose => H+ + GDP C10H12N5O11P2 + Leb glycolipid  (Golgi apparatus)
   Genes: FUT3
   Evidence: PMID 2118655

9. St3 Beta-Galactoside Alpha-2, 3-Sialyltransferase 3 (_ST3GAL31g), EC 1.15.1.1
   Lc4Cer + CMP-N-acetylneuraminate => H+ + CMP + (Gal)3 (Glc)1 (GlcNAc)1 (Cer)1  (Golgi apparatus)
   Genes: ST3GAL3 or ST3GAL3 or ST3GAL3 or ST3GAL3 or ST3GAL3 or ST3GAL3 or ST3GAL3 or ST3GAL3 or ST3GAL3 or ST3GAL3 or ST3GAL3
   Evidence: PMID 12719981

10. Fucosyltransferase 3 (Galactoside 3 (4)-L-Fucosyltransferase, Lewis Blood Group Included) 1 (_FUT32g), EC 2.4.1.69
   GDP-L-fucose + (Gal)3 (Glc)1 (GlcNAc)1 (Cer)1 => H+ + GDP C10H12N5O11P2 + IV3-a-Neu5Ac,III4-a-Fuc-Lc4Cer  (Golgi apparatus)
   Genes: FUT3
   Evidence: PMID 2118655

11. UDP-GlcNac:Betagal Beta-1, 3-N-Acetylglucosaminyltransferase 3, Golgi Apparatus (_B3GNT310g)
   UDPgalactose + (Gal)1 (Glc)1 (GlcNAc)1 (Cer)1 => H+ + UDP + Lactoneotetraosylceramide  (Golgi apparatus)
   Genes: B3GNT3
   Evidence: PMID 10072769

12. UDP-GlcNac:Betagal Beta-1, 3-N-Acetylglucosaminyltransferase 1 (_B3GNT11g), EC 2.4.1.62
   UDP-N-acetyl-D-glucosamine + Lactoneotetraosylceramide => H+ + UDP + NLc5Cer  (Golgi apparatus)
   Genes: B3GNT2
   Evidence: PMID 12855703

13. UDP-GlcNac:Betagal Beta-1, 3-N-Acetylglucosaminyltransferase 3, Golgi Apparatus (_B3GNT312g)
   UDPgalactose + NLc5Cer => H+ + UDP + I-antigen  (Golgi apparatus)
   Genes: B3GNT3
   Evidence: PMID 10072769

14. UDP-GlcNac:Betagal Beta-1, 3-N-Acetylglucosaminyltransferase 1 (_B3GNT12g), EC 2.4.1.62
   UDP-N-acetyl-D-glucosamine + I-antigen => H+ + UDP + NLc7Cer  (Golgi apparatus)
   Genes: B3GNT2 or B3GNT2
   Evidence: PMID 12855703

15. UDP-GlcNac:Betagal Beta-1, 3-N-Acetylglucosaminyltransferase 3, Golgi Apparatus (_B3GNT315g)
   UDPgalactose + NLc7Cer => H+ + UDP + NLc8Cer  (Golgi apparatus)
   Genes: B3GNT3
   Evidence: PMID 10072769

16. Alpha- (1, 3)-Fucosyltransferase (_FUT99g), EC 2.4.1.152
   NLc8Cer + GDP-L-fucose => H+ + GDP C10H12N5O11P2 + (Gal)4 (Glc)1 (GlcNAc)3 (LFuc)1 (Cer)1  (Golgi apparatus)
   Genes: FUT9
   Evidence: PMID 10386598

17. Alpha- (1, 3)-Fucosyltransferase (_FUT910g), EC 2.4.1.65
   GDP-L-fucose + (Gal)4 (Glc)1 (GlcNAc)3 (LFuc)1 (Cer)1 => H+ + GDP C10H12N5O11P2 + (Gal)4 (Glc)1 (GlcNAc)3 (LFuc)2 (Cer)1  (Golgi apparatus)
   Genes: FUT9
   Evidence: PMID 12424536, 12493760, 1977660

18. Alpha- (1, 3)-Fucosyltransferase (_FUT911g), EC 2.4.1.65
   GDP-L-fucose + (Gal)4 (Glc)1 (GlcNAc)3 (LFuc)2 (Cer)1 => H+ + GDP C10H12N5O11P2 + (Gal)4 (Glc)1 (GlcNAc)3 (LFuc)3 (Cer)1  (Golgi apparatus)
   Genes: FUT9
   Evidence: PMID 12424536, 12493760, 1977660

19. Galactoside 2-Alpha-L-Fucosyltransferase 1 (_FUT16g), EC 2.4.1.69
   I-antigen + GDP-L-fucose => H+ + VI2Fuc-nLc6 + GDP C10H12N5O11P2  (Golgi apparatus)
   Genes: FUT1

20. Abo Blood Group (Transferase A, Alpha 1-3-N-Acetylgalactosaminyltransferase (_ABO6g)
   UDP-N-acetyl-D-galactosamine + VI2Fuc-nLc6 => H+ + UDP + (Gal)3 (GalNAc)1 (Glc)1 (GlcNAc)2 (LFuc)1 (Cer)1  (Golgi apparatus)
   Genes: ABO
   Evidence: PMID 11421346, 12198488, 2121736

21. UDP-GlcNac:Betagal Beta-1, 3-N-Acetylglucosaminyltransferase 3, Golgi Apparatus (_B3GNT313g)
   UDPgalactose + (Gal)3 (GalNAc)1 (Glc)1 (GlcNAc)2 (LFuc)1 (Cer)1 => H+ + UDP + (Gal)4 (GalNAc)1 (Glc)1 (GlcNAc)2 (LFuc)1 (Cer)1  (Golgi apparatus)
   Genes: B3GNT3
   Evidence: PMID 10072769

22. Galactoside 2-Alpha-L-Fucosyltransferase 1 (_FUT17g), EC 2.4.1.69
   (Gal)4 (GalNAc)1 (Glc)1 (GlcNAc)2 (LFuc)1 (Cer)1 + GDP-L-fucose => H+ + (Gal)4 (GalNAc)1 (Glc)1 (GlcNAc)2 (LFuc)2 (Cer)1 + GDP C10H12N5O11P2  (Golgi apparatus)
   Genes: FUT1
   Evidence: PMID 2118655

23. Abo Blood Group (Transferase A, Alpha 1-3-N-Acetylgalactosaminyltransferase (_ABO7g)
   UDP-N-acetyl-D-galactosamine + (Gal)4 (GalNAc)1 (Glc)1 (GlcNAc)2 (LFuc)2 (Cer)1 => H+ + UDP + Type IIIAb  (Golgi apparatus)
   Genes: ABO
   Evidence: PMID 11421346, 12198488, 2121736

24. Abo Blood Group (Transferase A, Alpha 1-3-N-Acetylgalactosaminyltransferase (_ABO8g)
   UDPgalactose + VI2Fuc-nLc6 => H+ + UDP + (Gal)4 (Glc)1 (GlcNAc)2 (LFuc)1 (Cer)1  (Golgi apparatus)
   Genes: ABO
   Evidence: PMID 11421346, 12198488, 2121736

25. Alpha- (1, 3)-Fucosyltransferase (_FUT94g), EC 2.4.1.152
   VI2Fuc-nLc6 + GDP-L-fucose => H+ + GDP C10H12N5O11P2 + (Gal)3 (Glc)1 (GlcNAc)2 (LFuc)2 (Cer)1  (Golgi apparatus)
   Genes: FUT9
   Evidence: PMID 10386598

26. Alpha- (1, 3)-Fucosyltransferase (_FUT95g), EC 2.4.1.152
   GDP-L-fucose + (Gal)3 (Glc)1 (GlcNAc)2 (LFuc)2 (Cer)1 => H+ + GDP C10H12N5O11P2 + (Gal)3 (Glc)1 (GlcNAc)2 (LFuc)3 (Cer)1  (Golgi apparatus)
   Genes: FUT9
   Evidence: PMID 10386598

27. Alpha- (1, 3)-Fucosyltransferase (_FUT96g), EC 2.4.1.152
   I-antigen + GDP-L-fucose => H+ + GDP C10H12N5O11P2 + V3Fuc-nLc6Cer  (Golgi apparatus)
   Genes: FUT9
   Evidence: PMID 10386598

28. Alpha- (1, 3)-Fucosyltransferase (_FUT97g), EC 2.4.1.152
   GDP-L-fucose + V3Fuc-nLc6Cer => H+ + GDP C10H12N5O11P2 + V3Fuc,III3Fuc-nLc6Cer  (Golgi apparatus)
   Genes: FUT9
   Evidence: PMID 10386598

29. Alpha- (1, 3)-Fucosyltransferase (_FUT98g), EC 2.4.1.152
   I-antigen + GDP-L-fucose => H+ + GDP C10H12N5O11P2 + III3Fuc-nLc6Cer  (Golgi apparatus)
   Genes: FUT9
   Evidence: PMID 10386598

30. N-Acetyllactosaminide Beta-1, 6-N-Acetylglucosaminyl-Transferase (_GCNTg), EC 3.2.1.45
   UDP-N-acetyl-D-glucosamine + I-antigen => H+ + UDP + (Gal)3 (Glc)1 (GlcNAc)3 (Cer)1  (Golgi apparatus)
   Genes: GCNT2
   Evidence: PMID 12507753, 9007731, 9334206

31. UDP-GlcNac:Betagal Beta-1, 3-N-Acetylglucosaminyltransferase 3, Golgi Apparatus (_B3GNT314g)
   UDPgalactose + (Gal)3 (Glc)1 (GlcNAc)3 (Cer)1 => H+ + UDP + I-antigen  (Golgi apparatus)
   Genes: B3GNT3
   Evidence: PMID 10072769

32. Galactoside 2-Alpha-L-Fucosyltransferase 1 (_FUT18g), EC 2.4.1.69
   I-antigen + 2 GDP-L-fucose => 2 H+ + (Gal)4 (Glc)1 (GlcNAc)3 (LFuc)2 (Cer)1 + 2 GDP C10H12N5O11P2  (Golgi apparatus)
   Genes: FUT1
   Evidence: PMID 2118655

33. Abo Blood Group (Transferase A, Alpha 1-3-N-Acetylgalactosaminyltransferase (_ABO9g)
   2 UDPgalactose + (Gal)4 (Glc)1 (GlcNAc)3 (LFuc)2 (Cer)1 => 2 H+ + 2 UDP + (Gal)6 (Glc)1 (GlcNAc)3 (LFuc)2 (Cer)1  (Golgi apparatus)
   Genes: ABO
   Evidence: PMID 11421346, 12198488, 2121736

34. Type 2 Lactosamine Alpha-2, 3-Sialyltransferase (_ST3GAL62g), EC 1.15.1.1
   I-antigen + CMP-N-acetylneuraminate => H+ + VI3NeuAc-nLc6Cer + CMP  (Golgi apparatus)
   Genes: ST3GAL6
   Evidence: PMID 9266697

35. Galactoside 2-Alpha-L-Fucosyltransferase 1 (_FUT14g)
   Lactoneotetraosylceramide + GDP-L-fucose => H+ + Type IIH glycolipid + GDP C10H12N5O11P2  (Golgi apparatus)
   Genes: FUT1
   Evidence: PMID 14598172, 3587497

36. Abo Blood Group (Transferase A, Alpha 1-3-N-Acetylgalactosaminyltransferase (_ABO3g)
   UDPgalactose + Type IIH glycolipid => H+ + UDP + (Gal)3 (Glc)1 (GlcNAc)1 (LFuc)1 (Cer)1  (Golgi apparatus)
   Genes: ABO
   Evidence: PMID 11421346, 12198488, 2121736

37. Abo Blood Group (Transferase A, Alpha 1-3-N-Acetylgalactosaminyltransferase (_ABO4g)
   UDP-N-acetyl-D-galactosamine + Type IIH glycolipid => H+ + UDP + (Gal)2 (GalNAc)1 (Glc)1 (GlcNAc)1 (LFuc)1 (Cer)1  (Golgi apparatus)
   Genes: ABO
   Evidence: PMID 11421346, 12198488, 2121736

38. UDP-GlcNac:Betagal Beta-1, 3-N-Acetylglucosaminyltransferase 3, Golgi Apparatus (_B3GNT311g), EC 2.4.1.86
   UDPgalactose + (Gal)2 (GalNAc)1 (Glc)1 (GlcNAc)1 (LFuc)1 (Cer)1 => H+ + UDP + (Gal)3 (GalNAc)1 (Glc)1 (GlcNAc)1 (LFuc)1 (Cer)1  (Golgi apparatus)
   Genes: B3GNT3
   Evidence: PMID 10072769

39. Galactoside 2-Alpha-L-Fucosyltransferase 1 (_FUT15g)
   (Gal)3 (GalNAc)1 (Glc)1 (GlcNAc)1 (LFuc)1 (Cer)1 + GDP-L-fucose => H+ + Type IIIH glycolipid + GDP C10H12N5O11P2  (Golgi apparatus)
   Genes: FUT1
   Evidence: PMID 14598172, 4441366

40. Abo Blood Group (Transferase A, Alpha 1-3-N-Acetylgalactosaminyltransferase (_ABO5g)
   UDP-N-acetyl-D-galactosamine + Type IIIH glycolipid => H+ + UDP + Type IIIA glycolipid  (Golgi apparatus)
   Genes: ABO
   Evidence: PMID 11421346, 12198488, 2121736

41. Alpha- (1, 3)-Fucosyltransferase (_FUT93g), EC 2.4.1.152
   Type IIH glycolipid + GDP-L-fucose => H+ + GDP C10H12N5O11P2 + Ley glycolipid  (Golgi apparatus)
   Genes: FUT9
   Evidence: PMID 10386598

42. Alpha- (1, 3)-Fucosyltransferase (_FUT91g), EC 2.4.1.65
   Lactoneotetraosylceramide + GDP-L-fucose => H+ + GDP C10H12N5O11P2 + Lacto-N-fucopentaosyl III ceramide  (Golgi apparatus)
   Genes: FUT9
   Evidence: PMID 12424536, 12493760, 1977660

43. Type 2 Lactosamine Alpha-2, 3-Sialyltransferase (_ST3GAL61g), EC 1.15.1.1
   Lactoneotetraosylceramide + CMP-N-acetylneuraminate => H+ + CMP + Sialyl-3-paragloboside  (Golgi apparatus)
   Genes: ST3GAL6
   Evidence: PMID 12883891
   Note: SAB electrogenic, Na indepdendent & rev NJ

44. Alpha- (1, 3)-Fucosyltransferase (_FUT92g), EC 2.4.1.65
   GDP-L-fucose + Sialyl-3-paragloboside => H+ + GDP C10H12N5O11P2 + IV3-a-NeuAc,III3-a-Fuc-nLc4Cer  (Golgi apparatus)
   Genes: FUT9
   Evidence: PMID 12424536, 12493760, 1977660

45. Alpha-2, 8-Sialyltransferase 8E (_ST8SIA56g), EC 2.4.99.8
   CMP-N-acetylneuraminate + Sialyl-3-paragloboside => H+ + 3',8'-LD1 + CMP  (Golgi apparatus)
   Genes: ST8SIA5
   Evidence: PMID 9199191

Genes: ABO, B3GNT2, B3GNT3, B3GNT5, FUT1, FUT3, FUT9, GCNT2, ST3GAL3, ST3GAL6, ST8SIA5